One subsystem of Generated by homology with MetaCyc database (JunGeng/Microbiota-D3), a genome-scale metabolic model of Clostridium sp. HGF2: 5 reactions and 4 genes.

reaction | equation | compartment | EC | gene rule | PMID
cob(I)alamin-dependent methionine synthase | 5-METHYL-THF-GLU-N + L-homocysteine → L-methionine + H4PteGlun | system | 2.1.1.13 | WP_008818812.1 | -
serine hydroxymethyltransferase;5,10-methylenetetrahydrofolate:glycine hydroxymethyltransferase | L-serine + H4PteGlun ⇌ glycine + (-)CH2H4folate + H2O | system | 2.1.2.1 | WP_009588320.1 | -
NADP-dependent methylene tetrahydrofolate dehydrogenase;NADP+-dependent methylenetetrahydrofolate dehydrogenase;NADP-dependent methylenetetrahydrofolate dehydrogenase;5,10-methylenetetrahydrofolate:NADP+ oxidoreductase | (-)CH2H4folate + NADP+ ⇌ 5-10-METHENYL-THF-GLU-N + NADPH | system | 1.5.1.5 | WP_008818231.1 | -
methenyl tetrahydrofolate cyclohydrolase;methenyltetrahydrofolate cyclohydrolase;5,10-methenyltetrahydrofolate 5-hydrolase (decyclizing);5,10-methenyl-tetrahydropteroyl-[gamma-Glu] 5-hydrolase (decyclizing) | 5-10-METHENYL-THF-GLU-N + H2O ⇌ FORMYL-THF-GLU-N + H+ | system | 3.5.4.9 | WP_008818231.1 | -
formate--tetrahydrofolate ligase;formate:tetrahydrofolate ligase;formyltetrahydrofolate synthetase;formate:tetrahydropteroylpolyglutamate ligase;formate-tetrahydrofolate ligase | ATP + formate + H4PteGlun ⇌ ADP + FORMYL-THF-GLU-N + phosphate | system | 6.3.4.3 | WP_009588412.1 | -

Genes: WP_008818812.1, WP_009588320.1, WP_009588412.1, WP_008818231.1

Subsystem: folate transformations I